# Cardiolipin Biosynthesis CL(i-13:0/i-16:0/i-22:0/i-17:0) (SMP0058483, PW059408)

Organism: Homo sapiens
Category: Disease

## Summary
Cardiolipin (CL) is an important component of the inner mitochondrial membrane where it constitutes about 20% of the total lipid composition. It is essential for the optimal function of numerous enzymes that are involved in mitochondrial energy metabolism. (Wikipedia) Cardiolipin biosynthesis occurs mainly in the mitochondria, but there also exists an alternative synthesis route for CDP-diacylglycerol that takes place in the endoplasmic reticulum. This second route may supplement this pathway. All membrane-localized enzymes are coloured dark green in the image. First, dihydroxyacetone phosphate (or glycerone phosphate) from glycolysis is used by the cytosolic enzyme glycerol-3-phosphate dehydrogenase [NAD(+)] to synthesize sn-glycerol 3-phosphate. Second, the mitochondrial outer membrane enzyme glycerol-3-phosphate acyltransferase esterifies an acyl-group to the sn-1 position of sn-glycerol 3-phosphate to form 1-acyl-sn-glycerol 3-phosphate (lysophosphatidic acid or LPA). Third, the enzyme 1-acyl-sn-glycerol-3-phosphate acyltransferase converts LPA into phosphatidic acid (PA or 1,2-diacyl-sn-glycerol 3-phosphate) by esterifying an acyl-group to the sn-2 position of the glycerol backbone. PA is then transferred to the inner mitochondrial membrane to continue cardiolipin synthesis. Fourth, magnesium-dependent phosphatidate cytidylyltransferase catalyzes the conversion of PA into CDP-diacylglycerol. Fifth, CDP-diacylglycerol--glycerol-3-phosphate 3-phosphatidyltransferase synthesizes phosphatidylglycerophosphate (PGP). Sixth, phosphatidylglycerophosphatase and protein-tyrosine phosphatase dephosphorylates PGP to form phosphatidylglycerol (PG). Last, cardiolipin synthase catalyzes the synthesis of cardiolipin by transferring a phosphatidyl group from a second CDP-diacylglycerol to PG. It requires a divalent metal cation cofactor. Newly synthesized cardiolipins undergo remodeling, a process carried out by the enzyme tafazzin. A mutated tafazzin gene disrupts this post-synthetic remodeling and causes Barth syndrome (BTHS), an X-linked human disease (PMID: 16973164). BTHS patients seem to lack acyl specificity and consequently, many potential cardiolipin species can exist (PMID: 16226238).

## Reactions and transport
1. NADH + Dihydroxyacetone phosphate + Hydrogen Ion => NAD + Glycerol 3-phosphate; enzyme: Glycerol-3-phosphate dehydrogenase [NAD(+)], cytoplasmic (GPD1)
2. Isotridecanoyl-CoA + Glycerol 3-phosphate => Coenzyme A + LPA(i-13:0/0:0); enzyme: Glycerol-3-phosphate acyltransferase 1, mitochondrial (GPAM)
3. LPA(i-13:0/0:0) + Isohexadecanoyl-CoA => Coenzyme A + PA(i-13:0/i-16:0); enzyme: 1-acyl-sn-glycerol-3-phosphate acyltransferase epsilon (AGPAT5)
4. PA(i-13:0/i-16:0) + Cytidine triphosphate => CDP-DG(i-13:0/i-16:0) + Pyrophosphate; enzyme: Phosphatidate cytidylyltransferase 2 (CDS2); EC 2.7.7.41
5. CDP-DG(i-13:0/i-16:0) + Glycerol 3-phosphate => Cytidine monophosphate + PGP(i-13:0/i-16:0); enzyme: CDP-diacylglycerol--glycerol-3-phosphate 3-phosphatidyltransferase, mitochondrial (PGS1); EC 2.7.8.5
6. Water + PGP(i-13:0/i-16:0) => PG(i-13:0/i-16:0) + Phosphate; enzyme: Phosphatidylglycerophosphatase and protein-tyrosine phosphatase 1 (PTPMT1)
7. PG(i-13:0/i-16:0) + CDP-DG(i-22:0/i-17:0) => Cytidine monophosphate + CL(i-13:0/i-16:0/i-22:0/i-17:0); enzyme: Cardiolipin synthase (CRLS1)

## Linked pathways
Glycolysis via Dihydroxyacetone phosphate

## Proteins
Phosphatidate cytidylyltransferase 2 (CDS2, O95674); Cardiolipin synthase (CRLS1, Q9UJA2); CDP-diacylglycerol--glycerol-3-phosphate 3-phosphatidyltransferase, mitochondrial (PGS1, Q32NB8); Glycerol-3-phosphate acyltransferase 1, mitochondrial (GPAM, Q9HCL2); Glycerol-3-phosphate dehydrogenase [NAD(+)], cytoplasmic (GPD1, P21695); Phosphatidylglycerophosphatase and protein-tyrosine phosphatase 1 (PTPMT1, Q8WUK0); 1-acyl-sn-glycerol-3-phosphate acyltransferase epsilon (AGPAT5, Q9NUQ2)

## Metabolites
CDP-DG(i-13:0/i-16:0); CDP-DG(i-22:0/i-17:0); CL(i-13:0/i-16:0/i-22:0/i-17:0); Coenzyme A; Cytidine monophosphate; Cytidine triphosphate; Dihydroxyacetone phosphate; Glycerol 3-phosphate; Hydrogen Ion; Isohexadecanoyl-CoA; Isotridecanoyl-CoA; LPA(i-13:0/0:0); NAD; NADH; PA(i-13:0/i-16:0); PG(i-13:0/i-16:0); PGP(i-13:0/i-16:0); Phosphate; Pyrophosphate; Water

## References
PMID 16678169, PMID 21173190, PMID 22409430, PMID 18238778, PMID 16460752, PMID 24549054, PMID 7772607, PMID 14702039, PMID 17974005